ROS detoxification in Staphylococcus epidermidis NIH08001
Subsystem of AGORA2 Staphylococcus epidermidis NIH08001, a genome-scale metabolic model of Staphylococcus epidermidis NIH08001, version 2.01. It holds 3 reactions and 7 genes.

- 2 H+ + 2 superoxide => Hydrogen peroxide + O2 in the cytosol. Superoxide Dismutase (EC 1.15.1.1), encoded by HMPREF1390_RS10430 or HMPREF1390_RS10430. KEGG R00275; MetaNetX MNXR104498.
- Hydrogen peroxide + Reduced thioredoxin => 2 H2O + Oxidized thioredoxin in the cytosol. hydrogen peroxide reductase (thioredoxin) (EC 1.11.1.7), encoded by HMPREF1390_RS08540 or HMPREF1390_RS07420 or HMPREF1390_RS07440 or HMPREF1390_RS03300. MetaNetX MNXR84323.
- 2 Hydrogen peroxide => 2 H2O + O2 in the cytosol. Hydrogen-Peroxide:Hydrogen-Peroxide Oxidoreductase Ec:1.11.1.6, encoded by (EQW00_RS07585 or HMPREF1390_RS09400) or (EQW00_RS07585 or HMPREF1390_RS09400). MetaNetX MNXR1045.